One subsystem of blankName (QuantitativeBiology/ai-hackathon-humangem), a genome-scale metabolic model of Homo sapiens: 35 reactions and 63 genes.

- linoleate + O2 -> 9(S)-HPODE in the cytosol. linoleate:oxygen 9-oxidoreductase, no gene assigned.
- 9(S)-HPODE + H+ + NADPH <-> 9-hydroxyoctadecadienoate + H2O + NADP+ in the cytosol. MAR02438 (EC 1.14.99.1), encoded by PTGS2 or PTGS1.
- linoleate + O2 -> 11-HpODE in the cytosol. linoleate:oxygen 11S-oxidoreductase (EC 1.13.11.45), no gene assigned. PMID 11686005.
- linoleate + O2 -> 13(S)-HPODE in the cytosol. Linoleate:oxygen 13-oxidoreductase (EC 1.13.11.12, 1.13.11.33), encoded by ALOX15 or ALOX15B.
- 13(S)-HPODE + H+ + NADPH -> 13(S)-HODE + H2O + NADP+ in the cytosol. MAR02441 (EC 1.11.1.9), encoded by GPX7 or PRDX6 or GPX8 or GPX4 or GPX2 or GPX6 or GPX3 or GPX5 or GPX1.
- 13(S)-HPODE + H2O <-> 4-hydroperoxy-2-nonenal + nonanoic acid in the cytosol. MAR02442, no gene assigned. PMID 11408659, 11686005.
- 4-hydroperoxy-2-nonenal <-> 4-oxo-2-nonenal + H2O in the cytosol. MAR02453, no gene assigned. PMID 11408659, 11686005.
- 1-hydroperoxy-8-carboxyoctyl-3,4-epoxynon-(2E)-enyl-ether <-> 4-oxo-2-nonenal + azelaic acid + 3 H+ in the cytosol. MAR02451, no gene assigned. PMID 11686005, 11408659.
- 1-hydroperoxy-8-carboxyoctyl-3,4-epoxynon-(2E)-enyl-ether <-> 3,4-epoxynonanal + azelaic acid + H+ in the cytosol. MAR02452, no gene assigned. PMID 11686005, 11408659.
- 3,4-epoxynonanal <-> 4-hydroxy-2-nonenal in the cytosol. MAR02454, no gene assigned. PMID 11686005, 11408659.
- 13(S)-HPODE + ferricytochrome C + H+ <-> 13-oxy-radical-octadecadienoate + ferrocytochrome C + H2O in the cytosol. MAR02443, no gene assigned.
- 13-oxo-(9Z,11E)-tridecadienoate + pentyl radical <-> 13-oxy-radical-octadecadienoate in the cytosol. MAR02444, no gene assigned. PMID 11742529.
- 12,13-epoxylinoleic acid-radical <-> 13-oxy-radical-octadecadienoate in the cytosol. MAR02445, no gene assigned. PMID 11742529.
- 12,13-epoxy-9-alkoxy-(10E)-octadecenoate + ferricytochrome C + H2O <-> 12,13-epoxy-9-hydroperoxy-(10E)-octadecenoate + ferrocytochrome C + H+ in the cytosol. MAR02447, no gene assigned.
- 12,13-epoxy-9-hydroperoxy-(10E)-octadecenoate + monodehydroascorbate <-> 12,13-epoxylinoleic acid-radical + ascorbate + O2 in the cytosol. MAR02446, no gene assigned. PMID 11742529.
- H+ + linoleate + NADPH + O2 -> 9(10)-EpOME + H2O + NADP+ in the cytosol. MAR02455 (EC 1.14.14.1), encoded by CYP3A43 or CYP2D6 or CYP3A5 or CYP2C18 or CYP2E1 or CYP2J2 or CYP19A1 or CYP1B1 or CYP2C9 or CYP2C8 or CYP1A1 or CYP1A2 or CYP4B1 or CYP2U1 or CYP3A4 or CYP3A7 or CYP2C19 or CYP2S1 or CYP4F11 or CYP4Z1 or CYP4F12 or CYP4X1 or CYP4F8 or CYP2B6 or CYP2F1 or CYP2A13 or CYP2A7 or CYP2A6.
- 9(10)-EpOME + H2O <-> 9,10-hydroxyoctadec-12(Z)-enoate in the cytosol. 9(10)-EpOME hydrolase (EC 3.3.2.9, 3.3.2.10), encoded by EPHX2 or EPHX1. PMID 10933884.
- 9,10-hydroxyoctadec-12(Z)-enoate + UDP-glucuronate <-> 9-hydroxy-10-O-D-glucuronoside-(12Z)-octadecenoate + H+ + UDP in the cytosol. MAR02461 (EC 2.4.1.17), encoded by UGT2B10 or UGT2A3 or UGT2B28 or UGT3A1 or UGT2B4 or UGT1A6 or UGT3A2 or UGT2B7 or UGT2A1 or UGT2B15 or UGT2B17 or UGT2B11 or UGT1A5 or UGT1A9 or UGT1A1 or UGT1A8 or UGT1A10 or UGT1A3 or UGT1A7 or UGT1A4. PMID 10933884.
- 10-hydroxy-octadec-(12Z)-enoate-9-beta-D-glucuronide + H+ + UDP <-> 9,10-hydroxyoctadec-12(Z)-enoate + UDP-glucuronate in the cytosol. MAR02463 (EC 2.4.1.17), encoded by UGT2B10 or UGT2A3 or UGT2B28 or UGT3A1 or UGT2B4 or UGT1A6 or UGT3A2 or UGT2B7 or UGT2A1 or UGT2B15 or UGT2B17 or UGT2B11 or UGT1A5 or UGT1A9 or UGT1A1 or UGT1A8 or UGT1A10 or UGT1A3 or UGT1A7 or UGT1A4. PMID 10933884.
- 12,13-hydroxyoctadec-9(z)-enoate + UDP-glucuronate <-> 12-hydroxy-13-O-D-glucuronoside-octadec-(9Z)-enoate + H+ + UDP in the cytosol. MAR02467 (EC 2.4.1.17), encoded by UGT2B10 or UGT2A3 or UGT2B28 or UGT3A1 or UGT2B4 or UGT1A6 or UGT3A2 or UGT2B7 or UGT2A1 or UGT2B15 or UGT2B17 or UGT2B11 or UGT1A5 or UGT1A9 or UGT1A1 or UGT1A8 or UGT1A10 or UGT1A3 or UGT1A7 or UGT1A4. PMID 10933884.
- 12,13-hydroxyoctadec-9(z)-enoate + UDP-glucuronate <-> 12-O-D-glucuronoside-13-hydroxyoctadec-(9Z)-enoate + H+ + UDP in the cytosol. MAR02469 (EC 2.4.1.17), encoded by UGT2B10 or UGT2A3 or UGT2B28 or UGT3A1 or UGT2B4 or UGT1A6 or UGT3A2 or UGT2B7 or UGT2A1 or UGT2B15 or UGT2B17 or UGT2B11 or UGT1A5 or UGT1A9 or UGT1A1 or UGT1A8 or UGT1A10 or UGT1A3 or UGT1A7 or UGT1A4. PMID 10933884.
- H+ + linoleate + NADPH + O2 -> 9(10)-EpOME + H2O + NADP+ in the endoplasmic reticulum. MAR02456 (EC 1.14.14.1), encoded by CYP3A43 or CYP2D6 or CYP3A5 or CYP2C18 or CYP2E1 or CYP2J2 or CYP19A1 or CYP1B1 or CYP2C9 or CYP2C8 or CYP1A1 or CYP1A2 or CYP4B1 or CYP2U1 or CYP3A4 or CYP3A7 or CYP2C19 or CYP2S1 or CYP4F11 or CYP4Z1 or CYP4F12 or CYP4X1 or CYP4F8 or CYP2B6 or CYP2F1 or CYP2A13 or CYP2A7 or CYP2A6.
- 9(10)-EpOME + H2O <-> 9,10-hydroxyoctadec-12(Z)-enoate in the endoplasmic reticulum. 9(10)-EpOME hydrolase (EC 3.3.2.9, 3.3.2.10), encoded by EPHX2 or EPHX1. PMID 10933884.
- 9,10-hydroxyoctadec-12(Z)-enoate + UDP-glucuronate -> 9-hydroxy-10-O-D-glucuronoside-(12Z)-octadecenoate + H+ + UDP in the endoplasmic reticulum. MAR02462 (EC 2.4.1.17), encoded by UGT2B10 or UGT2A3 or UGT2B28 or UGT3A1 or UGT2B4 or UGT1A6 or UGT3A2 or UGT2B7 or UGT2A1 or UGT2B15 or UGT2B17 or UGT2B11 or UGT1A5 or UGT1A9 or UGT1A1 or UGT1A8 or UGT1A10 or UGT1A3 or UGT1A7 or UGT1A4. PMID 10933884.
- 9,10-hydroxyoctadec-12(Z)-enoate + UDP-glucuronate -> 10-hydroxy-octadec-(12Z)-enoate-9-beta-D-glucuronide + H+ + UDP in the endoplasmic reticulum. MAR02464 (EC 2.4.1.17), encoded by UGT2B10 or UGT2A3 or UGT2B28 or UGT3A1 or UGT2B4 or UGT1A6 or UGT3A2 or UGT2B7 or UGT2A1 or UGT2B15 or UGT2B17 or UGT2B11 or UGT1A5 or UGT1A9 or UGT1A1 or UGT1A8 or UGT1A10 or UGT1A3 or UGT1A7 or UGT1A4. PMID 10933884.
- H+ + linoleate + NADPH + O2 -> 12(13)-EpOME + H2O + NADP+ in the cytosol. MAR02457 (EC 1.14.14.1), encoded by CYP3A43 or CYP2D6 or CYP3A5 or CYP2C18 or CYP2E1 or CYP2J2 or CYP19A1 or CYP1B1 or CYP2C9 or CYP2C8 or CYP1A1 or CYP1A2 or CYP4B1 or CYP2U1 or CYP3A4 or CYP3A7 or CYP2C19 or CYP2S1 or CYP4F11 or CYP4Z1 or CYP4F12 or CYP4X1 or CYP4F8 or CYP2B6 or CYP2F1 or CYP2A13 or CYP2A7 or CYP2A6.
- 12(13)-EpOME + H2O <-> 12,13-hydroxyoctadec-9(z)-enoate in the cytosol. MAR02465 (EC 3.3.2.9, 3.3.2.10), encoded by EPHX2 or EPHX1. PMID 10933884.
- H+ + linoleate + NADPH + O2 -> 12(13)-EpOME + H2O + NADP+ in the endoplasmic reticulum. MAR02458 (EC 1.14.14.1), encoded by CYP3A43 or CYP2D6 or CYP3A5 or CYP2C18 or CYP2E1 or CYP2J2 or CYP19A1 or CYP1B1 or CYP2C9 or CYP2C8 or CYP1A1 or CYP1A2 or CYP4B1 or CYP2U1 or CYP3A4 or CYP3A7 or CYP2C19 or CYP2S1 or CYP4F11 or CYP4Z1 or CYP4F12 or CYP4X1 or CYP4F8 or CYP2B6 or CYP2F1 or CYP2A13 or CYP2A7 or CYP2A6.
- 12(13)-EpOME + H2O <-> 12,13-hydroxyoctadec-9(z)-enoate in the endoplasmic reticulum. MAR02466 (EC 3.3.2.9, 3.3.2.10), encoded by EPHX2 or EPHX1. PMID 10933884.
- 12,13-hydroxyoctadec-9(z)-enoate + UDP-glucuronate -> 12-hydroxy-13-O-D-glucuronoside-octadec-(9Z)-enoate + H+ + UDP in the endoplasmic reticulum. MAR02468 (EC 2.4.1.17), encoded by UGT2B10 or UGT2A3 or UGT2B28 or UGT3A1 or UGT2B4 or UGT1A6 or UGT3A2 or UGT2B7 or UGT2A1 or UGT2B15 or UGT2B17 or UGT2B11 or UGT1A5 or UGT1A9 or UGT1A1 or UGT1A8 or UGT1A10 or UGT1A3 or UGT1A7 or UGT1A4. PMID 10933884.
- 12,13-hydroxyoctadec-9(z)-enoate + UDP-glucuronate -> 12-O-D-glucuronoside-13-hydroxyoctadec-(9Z)-enoate + H+ + UDP in the endoplasmic reticulum. MAR02470 (EC 2.4.1.17), encoded by UGT2B10 or UGT2A3 or UGT2B28 or UGT3A1 or UGT2B4 or UGT1A6 or UGT3A2 or UGT2B7 or UGT2A1 or UGT2B15 or UGT2B17 or UGT2B11 or UGT1A5 or UGT1A9 or UGT1A1 or UGT1A8 or UGT1A10 or UGT1A3 or UGT1A7 or UGT1A4. PMID 10933884.
- 12,13-epoxy-9-alkoxy-(10E)-octadecenoate + H+ <-> octanoate radical + trans-4,5-epoxy-(2E)-decenal in the cytosol. MAR02448, no gene assigned. PMID 11742529.
- 12,13-epoxy-9-alkoxy-(10E)-octadecenoate + H2O -> 9,10-12,13-diepoxy-octadecanoate + hydroxide in the cytosol. MAR02449, no gene assigned. PMID 11686005, 11408659.
- 9,10-12,13-diepoxy-octadecanoate + O2 -> 1-hydroperoxy-8-carboxyoctyl-3,4-epoxynon-(2E)-enyl-ether in the cytosol. MAR02450, no gene assigned. PMID 11686005, 11408659.
- 9,10-12,13-diepoxy-octadecanoate -> 12,13-epoxy-9-alkoxy-(10E)-octadecenoate + H+ in the cytosol. MAR03830 (EC 4.2.1.17), no gene assigned. PMID 11408659, 11686005.

Subsystem: Linoleate metabolism